One subsystem of LIHC (SysBioChalmers/EnzymeConstrained_humanModels), a genome-scale metabolic model of Homo sapiens: 70 reactions and 76 genes.

reaction | equation | compartment | EC | gene rule | PMID
HMR_4030 | ADP + CTP <=> ATP + CDP | mitochondria | 2.7.4.6 | NME1-NME2 or NME3 or NME4 or NME5 or NME7 or NME6 or NME1 or NME2 | 132087
HMR_4670 | ADP + dCTP <=> ATP + dCDP | cytosol | 2.7.4.6 | NME1-NME2 or NME3 or NME4 or NME5 or NME7 or NME6 or NME1 or NME2 | 11768308, 2546816, 2832402
HMR_4512 | ADP + dCDP <=> ATP + dCMP | cytosol | 2.7.4.14 | CMPK1 | 10462544, 11912132
HMR_4510 | dCMP + H2O => deoxycytidine + Pi | cytosol | 3.1.3.5 | ACP3 or NT5C2 or NT5C1A or NT5C3A or NT5C or NT5E or NT5C3B or RBAK or NT5C1B or NT5M or NT5C1B-RDH14 | 11690631, 17405878, 6284244, 7999131
HMR_4513 | ATP + deoxycytidine => ADP + dCMP + H+ | cytosol | 2.7.1.74 | DCK | 12036920, 1657002, 213049, 8399394, 9342341, 9593124
HMR_4514 | deoxycytidine + H2O => deoxyuridine + NH3 | cytosol | 3.5.4.14 | AICDA or CDA | -
HMR_6623 | deoxyuridine + dGTP => dGDP + dUMP + H+ | cytosol | 2.7.1.21 | TK1 | 11812127
HMR_4642 | dUMP + H2O => deoxyuridine + Pi | cytosol | 3.1.3.- | NT5C or NT5M | -
HMR_4644 | 5,10-methylene-THF + dUMP <=> dihydrofolate + dTMP | cytosol | 2.1.1.45 | TYMS | 15375535, 15992031, 34155, 3567221, 8621617
HMR_4056 | dTMP + H2O => Pi + thymidine | cytosol | 3.1.3.5, 3.1.3.35 | ACP3 or NT5C2 or NT5C1A or NT5C3A or NT5C or NT5E or NT5C3B or RBAK or NT5C1B or NT5M or NT5C1B-RDH14 | 14235544, 15262124, 15990964
HMR_4485 | 2-deoxy-D-ribose-1-phosphate + thymine <=> Pi + thymidine | cytosol | 2.4.2.1, 2.4.2.4 | TYMP or PNP | 15262124, 15990964
HMR_4637 | ADP + dTDP <=> ATP + dTMP | cytosol | 2.7.4.12, 2.7.4.9 | DTYMK | 8845311
HMR_4673 | ADP + dUTP <=> ATP + dUDP | cytosol | 2.7.4.6 | NME1-NME2 or NME3 or NME4 or NME5 or NME7 or NME6 or NME1 or NME2 | 132087
HMR_4675 | ATP + dUDP => ADP + dUTP | mitochondria | 2.7.4.6 | NME1-NME2 or NME3 or NME4 or NME5 or NME7 or NME6 or NME1 or NME2 | 132087
HMR_4643 | dUTP + H2O => dUMP + H+ + PPi | mitochondria | 3.6.1.23, 3.6.1.19 | ITPA or DUT | 8631816
HMR_6621 | dUTP + H2O + oxidized thioredoxin <=> thioredoxin + UTP | mitochondria | 1.17.4.1 | RRM2B or TXN or RRM1 or RRM2 | 6997299, 8483833
Ribonucleoside-Diphosphate Reductase | thioredoxin + UTP <=> dUTP + H2O + mitooxidized thioredoxin | mitochondria | 1.17.4.1 | - | 6997299, 8483833
HMR_6615 | dADP + dTTP <=> dATP + dTDP | mitochondria | 2.7.4.6 | NME1-NME2 or NME3 or NME4 or NME5 or NME7 or NME6 or NME1 or NME2 | 3026468
HMR_6612 | dADP + dTDP <=> dATP + dTMP | mitochondria | 2.7.4.9 | DTYMK | 8024690
HMR_4484 | dTMP + H2O => Pi + thymidine | mitochondria | 3.1.3.5, 3.1.3.35 | ACP3 or NT5C2 or NT5C1A or NT5C3A or NT5C or NT5E or NT5C3B or RBAK or NT5C1B or NT5M or NT5C1B-RDH14 | 14235544, 15262124, 15990964
DTMP Kinase in Mitochondria | ATP + dTMP => ADP + dTDP | mitochondria | 2.7.4.12, 2.7.4.13, 2.7.4.9 | DTYMK | 17403938
HMR_6616 | dADP + dTTP <=> dATP + dTDP | nucleus | 2.7.4.6 | NME1-NME2 or NME3 or NME4 or NME5 or NME7 or NME6 or NME1 or NME2 | 3026468
HMR_3793 | 2-methyl-3-oxopropanoate + alanine <=> D-3-amino-isobutanoate + pyruvate | mitochondria | 2.6.1.40 | AGXT2 | 5773299
HMR_3931 | H+ + NADPH + oxidized thioredoxin => NADP+ + thioredoxin | cytosol | 1.8.1.9 | TXNRD2 or TXNRD3 or TXNRD1 or ENSG00000283374 | 10462449, 11060283, 15110392
HMR_4008 | ADP + UDP <=> ATP + UMP | cytosol | 2.7.4.14, 2.7.4.4 | CMPK1 | 10462544, 11912132, 132087, 7581800, 8867780
HMR_3970 | H2O + UMP => Pi + uridine | cytosol | 3.1.3.5 | NT5C2 or NT5C1A or NT5C3A or NT5C or NT5E or NT5C3B or NT5C1B or NT5M or NT5C1B-RDH14 | -
HMR_3969 | ITP + uridine => H+ + IDP + UMP | cytosol | 2.7.1.48 | UCK1 or UCK2 | -
HMR_4579 | Pi + uridine <=> ribose-1-phosphate + uracil | cytosol | 2.4.2.3 | UPP2 or UPP1 | 8339277
HMR_4343 | PRPP + uracil => PPi + UMP | cytosol | 2.4.2.9 | UPRT | -
HMR_4345 | 5,6-Dihydrouracil + NADP+ <=> H+ + NADPH + uracil | cytosol | 1.3.1.2 | DPYD | 15450176, 8429016
HMR_5299 | ATP + uridine => ADP + H+ + UMP | cytosol | 2.7.1.48 | UCK1 or UCK2 or UCKL1 | 11306702, 9923963
HMR_5352 | dUTP + uridine => dUDP + H+ + UMP | cytosol | 2.7.1.48 | UCK1 or UCK2 or UCKL1 | 11306702, 11494055, 64250, 9923963
HMR_4034 | 2 ATP + glutamine + H2O + HCO3- => 2 ADP + carbamoyl-phosphate + glutamate + 2 H+ + Pi | cytosol | 6.3.5.5 | CAD | 2472341, 29209, 8089153
HMR_4050 | H+ + N-carbamoyl-L-aspartate + Pi <=> aspartate + carbamoyl-phosphate | cytosol | 2.1.3.2 | CAD | 13319326, 29209
HMR_4036 | H+ + orotidine-5-phosphate => CO2 + UMP | cytosol | 4.1.1.23 | UMPS | 856170, 8631878, 9042911
HMR_4059 | H2O + UDP => H+ + Pi + UMP | endoplasmic reticulum | 3.6.1.5, 3.6.1.6 | ENTPD2 or ENTPD1 or ENTPD3 or CANT1 or ENTPD5 or ENTPD8 or ENTPD4 or ENTPD6 | 10858452
HMR_4060 | H2O + UDP => H+ + Pi + UMP | extracellular | 3.6.1.5, 3.6.1.6 | ENTPD2 or ENTPD1 or ENTPD3 or CANT1 or ENTPD5 or ENTPD8 or ENTPD4 or ENTPD6 | 10858452
HMR_4127 | H2O + UDP-glucose => glucose-1-phosphate + 2 H+ + UMP | cytosol | 3.6.1.8, 3.6.1.9, 3.6.1.45 | ENPP3 or NUDT14 or ENPP1 | 11579996, 11946484, 12429023, 12846830, 1315502, 2822037, 2848456, 3001038, 4403504, 7532398, 7860751, 8001561
HMR_4177 | CMP + H2O => cytidine + Pi | cytosol | 3.1.3.5 | ACP3 or NT5C2 or NT5C1A or NT5C3A or NT5C or NT5E or NT5C3B or RBAK or NT5C1B or NT5M or NT5C1B-RDH14 | 7479738
HMR_4182 | cytidine + GTP => CMP + GDP + H+ | cytosol | 2.7.1.- | FAM20B or FN3KRP or NOL9 or FN3K or FGGY | -
HMR_4580 | cytidine + H2O => NH3 + uridine | cytosol | 3.5.4.5 | AICDA or CDA or APOBEC4 | 17066440, 17560270, 17640070, 17672864, 18306229
HMR_4676 | cytidine + dUTP => CMP + dUDP + H+ | cytosol | 2.7.1.48 | UCK1 or UCK2 or UCKL1 | 11306702, 9923963
HMR_4179 | CMP + H2O => cytidine + Pi | extracellular | 3.1.3.5 | ACP3 or NT5C2 or NT5C1A or NT5C3A or NT5C or NT5E or NT5C3B or RBAK or NT5C1B or NT5M or NT5C1B-RDH14 | 7479738
HMR_4192 | CTP + H2O => CDP + H+ + Pi | extracellular | 3.6.1.5 | ENTPD1 or ENTPD3 or ENTPD8 | 15652174, 16752921, 17095758
HMR_4183 | CDP + H2O => CMP + H+ + Pi | extracellular | 3.6.1.5 | ENTPD1 or ENTPD3 or ENTPD8 | 15652174, 16752921, 17095758
HMR_4210 | H+ + PEP + UDP => pyruvate + UTP | cytosol | 2.7.1.40 | PKM or PKLR or ENSG00000262785 | 1009117, 7154942
HMR_6627 | dTDP + H+ + PEP <=> dTTP + pyruvate | cytosol | 2.7.1.40 | PKM or PKLR or ENSG00000262785 | 8967971, 10585400
HMR_6614 | dADP + dTTP <=> dATP + dTDP | cytosol | 2.7.4.6 | NME1-NME2 or NME3 or NME4 or NME5 or NME7 or NME6 or NME1 or NME2 | 3026468
HMR_4635 | ADP + dTTP <=> ATP + dTDP | cytosol | 2.7.4.6 | NME1-NME2 or NME3 or NME4 or NME5 or NME7 or NME6 or NME1 or NME2 | 132087
HMR_4006 | ADP + UTP <=> ATP + UDP | cytosol | 2.7.4.6 | NME1-NME2 or NME3 or NME4 or NME5 or NME7 or NME6 or NME1 or NME2 | 132087
HMR_4032 | ATP + NH3 + UTP => ADP + CTP + H+ + Pi | cytosol | 6.3.4.2 | CTPS2 or CTPS1 | 10064135, 7695960, 8365402, 932036
HMR_4028 | ADP + CTP <=> ATP + CDP | cytosol | 2.7.4.6 | NME1-NME2 or NME3 or NME4 or NME5 or NME7 or NME6 or NME1 or NME2 | 132087
HMR_4194 | ATP + glutamine + H2O + UTP => ADP + CTP + glutamate + 2 H+ + Pi | cytosol | 6.3.4.2 | CTPS2 or CTPS1 | 16820675, 932036
HMR_4211 | H2O + UTP => H+ + PPi + UMP | extracellular | 3.6.1.19 | ITPA | 15652174, 16752921, 17095758
HMR_4346 | 5,6-Dihydrouracil + H2O => 3-ureidopropionate + H+ | cytosol | 3.5.2.2 | DPYSL2 or DPYSL3 or DPYS | 2827580
HMR_4470 | H+ + NADH + thymine => dihydrothymine + NAD+ | cytosol | 1.3.1.2 | DPYD | 1260500, 8615641
HMR_4736 | dihydrothymine + H2O => 3-ureidoisobutyrate + H+ | cytosol | 3.5.2.2 | DPYS | 17065093
HMR_4819 | 3-ureidoisobutyrate + H+ + H2O => CO2 + D-3-amino-isobutanoate + NH3 | cytosol | 3.5.1.6 | UPB1 | 10542323, 3678231
Beta-Ureidopropionase (D-3-Amino-Isobutanoate Forming) | 3-ureidoisobutyrate + 2 H+ + H2O => CO2 + D-3-amino-isobutanoate + NH4+ | cytosol | 3.5.1.6 | UPB1 | 11508704, 5773299
HMR_4471 | H+ + NADH + thymine => dihydrothymine + NAD+ | mitochondria | 1.3.1.2 | DPYD | 1260500, 8615641
HMR_4472 | H+ + NADPH + thymine => dihydrothymine + NADP+ | cytosol | 1.3.1.2 | DPYD | 15450176
HMR_4577 | orotidine-5-phosphate + PPi <=> orotate + PRPP | cytosol | 2.4.2.10 | UMPS | 6338005
HMR_4575 | (S)-dihydroorotate [cytosol] + ubiquinone [mitochondria] <=> orotate [cytosol] + ubiquinol [mitochondria] | several | 1.3.5.2, 1.3.1.14 | DHODH | 184741, 199900, 216313, 2540819, 3733756, 6186531, 7196415, 8925840, 9179295
HMR_4608 | (S)-dihydroorotate + H2O <=> H+ + N-carbamoyl-L-aspartate | cytosol | 3.5.2.3 | CAD | 2903106, 4831620
HMR_6622 | thioredoxin + UTP => dUTP + H2O + oxidized thioredoxin | nucleus | 1.17.4.1 | RRM2B or TXN or RRM1 or RRM2 | 6997299, 8483833
HMR_6624 | deoxyuridine + dGTP => dGDP + dUMP + H+ | mitochondria | 2.7.1.21 | TK2 | 11812127
HMR_8072 | 2-deoxy-D-ribose-1-phosphate + H2O => deoxyribose + Pi | cytosol | - | - | -
2-Deoxyguanosine 5-Triphosphate Pyrophosphohydrolase | H2O + dGTP <=> H+ + PPi + dGMP | extracellular | 3.6.1.19 | ITPA | 15652174, 16752921, 17095758
DTTP Nucleotidohydrolase | H2O + dTTP <=> H+ + Pi + dTDP | extracellular | 3.6.1.39 | ENTPD1 or ENTPD3 or ENTPD8 | 1320895, 6097526, 6297538
DTDP Diphosphohydrolase | H2O + dTDP <=> H+ + Pi + dTMP | extracellular | 3.6.1.5 | ENTPD1 or ENTPD3 or ENTPD8 | 15652174, 16752921, 17095758

Subsystem: Pyrimidine metabolism